One subsystem of AGORA2 Salmonella enterica subsp enterica serovar Agona str SH11G1113, a genome-scale metabolic model of Salmonella enterica subsp enterica serovar Agona str SH11G1113, version 2.01: 4 reactions and 2 genes.

1. Coniferyl aldehyde:NADP oxidoreductase
   Coniferaldehyde + Water + Nicotinamide adenine dinucleotide phosphate <-> Ferulate + 2 proton + Nicotinamide adenine dinucleotide phosphate - reduced  (cytosol)
   Genes: F434_RS32825 or WP_000173208.1

2. Coniferyl aldehyde:NAD oxidoreductase
   Coniferaldehyde + Water + Nicotinamide adenine dinucleotide <-> Ferulate + 2 proton + Nicotinamide adenine dinucleotide - reduced  (cytosol)
   Genes: WP_000173208.1 or F434_RS32825

3. sinapoyl aldehyde:NADP oxidoreductase
   Water + Nicotinamide adenine dinucleotide phosphate + Sinapaldehyde <-> 2 proton + Nicotinamide adenine dinucleotide phosphate - reduced + Sinapate  (cytosol)
   Genes: WP_000173208.1 or F434_RS32825

4. sinapoyl aldehyde:NAD oxidoreductase
   Water + Nicotinamide adenine dinucleotide + Sinapaldehyde <-> 2 proton + Nicotinamide adenine dinucleotide - reduced + Sinapate  (cytosol)
   Genes: F434_RS32825 or WP_000173208.1

Subsystem: Phenylpropanoid biosynthesis